One subsystem of AGORA2 Escherichia coli 99 0713, a genome-scale metabolic model of Escherichia coli 99 0713, version 2.01: 3 reactions and 2 genes.

1. 3-oxoadipyl-CoA thiolase, EC 2.3.1.174
   CoA + 3-Oxoadipyl-CoA => Acetyl-CoA + Succinyl-CoA  (cytosol)

2. 1,2-dihydrodihydroxybenzoate dehydrogenase, EC 1.3.1.25
   cis-1,2-dihydroxycyclohexa-3,5-diene-1-carboxylate + NAD+ => Catechol + CO2 + H+ + NADH  (cytosol)
   Genes: WP_000347633.1

3. benzoylformate carboxy-lyase
   Benzoylformate + H+ <=> Benzaldehyde + CO2  (cytosol)
   Genes: BE07_RS12755

Genes: WP_000347633.1, BE07_RS12755

Subsystem: Benzoate degradation